Folate metabolism in an organism or community that the file does not name
Subsystem of panAcidaminococcus (opencobra/cobratoolbox), a genome-scale metabolic model of an organism or community that the file does not name. It holds 31 reactions and 19 genes.

1. 4-amino-4-deoxychorismate synthase, EC 2.6.1.85
   chorismate + L-glutamine => 4-amino-4-deoxychorismate + L-glutamate  (cytosol)
   Genes: 591001.3.peg.297

2. 4-aminobenzoate synthase, EC 4.1.3.38
   4-amino-4-deoxychorismate => 4-Aminobenzoate + proton + Pyruvate  (cytosol)
   Genes: 591001.3.peg.297

3. dihydropteroate synthase
   2-Amino-4-hydroxy-6-hydroxymethyl-7,8-dihydropteridine + 4-Aminobenzoate => Dihydropteroate + Water  (cytosol)
   Genes: g.2555.peg.107

4. dihydrofolate synthase, EC 6.3.2.12, 6.3.2.17
   ATP + Dihydropteroate + L-glutamate => ADP + 7,8-Dihydrofolate + proton + hydrogenphosphate  (cytosol)
   Genes: 591001.3.peg.423

5. Dihydrofolate Reductase, EC 1.5.1.3
   7,8-Dihydrofolate + proton + Nicotinamide adenine dinucleotide phosphate - reduced <=> Nicotinamide adenine dinucleotide phosphate + 5,6,7,8-Tetrahydrofolate  (cytosol)
   Genes: 591001.3.peg.1198

6. Folylpolyglutamate Synthetase
   ATP + 4 L-glutamate + 5,6,7,8-Tetrahydrofolate => pentaglutamyl folate (THF) + ADP + 3 Water + proton + hydrogenphosphate  (cytosol)
   Genes: 591001.3.peg.423

7. TetrahydrofolateL-glutamate gamma-ligase (ADP-forming), EC 6.3.2.17
   ATP + L-glutamate + 5,6,7,8-Tetrahydrofolate => ADP + proton + hydrogenphosphate + Tetrahydrofolyl-[Glu](2)  (cytosol)
   Genes: g.2555.peg.1400 and g.2555.peg.1400

8. Formate-Tetrahydrofolate Ligase
   ATP + Formate + 5,6,7,8-Tetrahydrofolate => 10-Formyltetrahydrofolate + ADP + hydrogenphosphate  (cytosol)
   Genes: g.2555.peg.1449

9. Folylpolyglutamate Synthetase (10Fthf)
   10-Formyltetrahydrofolate + ATP + 4 L-glutamate => 10-formyltetrahydrofolate-[Glu](5) + ADP + 3 Water + proton + hydrogenphosphate  (cytosol)
   Genes: g.2555.peg.1400 and g.2555.peg.1400

10. Methenyltetrahydrofolate Cyclohydrolase, EC 1.5.1.15, 3.5.4.9
   Water + 5,10-Methenyltetrahydrofolate <=> 10-Formyltetrahydrofolate + proton  (cytosol)
   Genes: g.2555.peg.1449 or (g.2555.peg.236 and g.2555.peg.236)

11. Glutamate formiminotransferase (EC 2.1.2.5) @ Glutamate formyltransferase
   5-Formiminotetrahydrofolate + L-glutamate <=> N-Formimidoyl-L-glutamate + proton + 5,6,7,8-Tetrahydrofolate  (cytosol)
   Genes: g.2555.peg.1577 or g.2555.peg.1152

12. Glycine Cleavage System, EC 1.4.4.2, 1.8.1.4, 2.1.2.10
   Glycine + Nicotinamide adenine dinucleotide + 5,6,7,8-Tetrahydrofolate => Carbon dioxide + 5,10-Methylenetetrahydrofolate + Nicotinamide adenine dinucleotide - reduced + Ammonium  (cytosol)
   Genes: g.2555.peg.560

13. methylenetetrahydrofolate reductase NADPH2
   5-Methyltetrahydrofolate + Nicotinamide adenine dinucleotide phosphate <=> 2 proton + 5,10-Methylenetetrahydrofolate + Nicotinamide adenine dinucleotide phosphate - reduced  (cytosol)
   Genes: g.2555.peg.808

14. Methylenetetrahydrofolate Dehydrogenase (NADP), EC 1.5.1.5
   5,10-Methylenetetrahydrofolate + Nicotinamide adenine dinucleotide phosphate <=> 5,10-Methenyltetrahydrofolate + Nicotinamide adenine dinucleotide phosphate - reduced  (cytosol)
   Genes: g.2555.peg.236 and g.2555.peg.236

15. aminomethyltransferase
   5-formyltetrahydrofolate(2-) + proton <=> Water + 5,10-Methenyltetrahydrofolate  (cytosol)
   Genes: g.2555.peg.560

16. Formiminotetrahydrofolate Cyclodeaminase (Ec 4.3.1.4)
   5-Formiminotetrahydrofolate + 2 proton <=> 5,10-Methenyltetrahydrofolate + Ammonium  (cytosol)
   Genes: g.2555.peg.1396

17. 5-Methyltetrahydrofolate:NAD+ Oxidoreductase / Ec:1.5.1.20
   5-Methyltetrahydrofolate + Nicotinamide adenine dinucleotide <=> 2 proton + 5,10-Methylenetetrahydrofolate + Nicotinamide adenine dinucleotide - reduced  (cytosol)
   Genes: g.2555.peg.808

18. dihydropteroate synthase, EC 2.5.1.15
   4-Aminobenzoate + 6-hydroxymethyl-dihydropterin pyrophosphate => Dihydropteroate + Diphosphate  (cytosol)
   Genes: 591001.3.peg.1198

19. dihydropteroate synthase, EC 2.5.1.15
   2-Amino-4-hydroxy-6-hydroxymethyl-7,8-dihydropteridine diphosphate + 4-Aminobenzoate => Dihydropteroate + Diphosphate  (cytosol)
   Genes: g.2555.peg.107

20. alkaline phosphatase (Dihydroneopterin), EC 3.1.3.1
   7,8-dihydroneopterin 3-triphosphate(4-) + 3 Water => Dihydroneopterin + 2 proton + 3 hydrogenphosphate  (cytosol)
   Genes: g.2555.peg.252

21. dihydroneopterin aldolase
   Dihydroneopterin => 2-Amino-4-hydroxy-6-hydroxymethyl-7,8-dihydropteridine + glycolaldehyde  (cytosol)

22. 2-amino-4-hydroxy-6-hydroxymethyldihydropteridine diphosphokinase
   2-Amino-4-hydroxy-6-hydroxymethyl-7,8-dihydropteridine + ATP => 2-Amino-4-hydroxy-6-hydroxymethyl-7,8-dihydropteridine diphosphate + AMP + proton  (cytosol)
   Genes: g.2555.peg.373

23. dihydroneopterin aldolase
   Dihydroneopterin => 6-hydroxymethyl dihydropterin + glycolaldehyde  (cytosol)
   Genes: 591001.3.peg.1200

24. 6-hydroxymethyl-dihydropterin pyrophosphokinase, EC 2.7.6.3
   6-hydroxymethyl dihydropterin + ATP => 6-hydroxymethyl-dihydropterin pyrophosphate + AMP + proton  (cytosol)
   Genes: 591001.3.peg.1197

25. Meso-diaminopimelate D-dehydrogenase
   meso-2,6-Diaminoheptanedioate + Water + Nicotinamide adenine dinucleotide phosphate <=> proton + L-2-Amino-6-oxopimelate + Nicotinamide adenine dinucleotide phosphate - reduced + Ammonium  (cytosol)
   Genes: g.2555.peg.79

26. tetrahydrofolate NADP oxidoreductase, reversed
   Folate + proton + 2 Nicotinamide adenine dinucleotide phosphate - reduced => 2 Nicotinamide adenine dinucleotide phosphate + 5,6,7,8-Tetrahydrofolate  (cytosol)

27. 5-Formethyltetrahydrofolate Cyclo-Ligase, EC 6.3.3.2
   5-formyltetrahydrofolate(2-) + ATP => ADP + 5,10-Methenyltetrahydrofolate + hydrogenphosphate  (cytosol)
   Genes: g.2555.peg.292

28. GTP 7, 8-8, 9-Dihydrolase, EC 3.5.4.16
   GTP + Water => Formamidopyrimidine nucleoside triphosphate  (cytosol)
   Genes: g.2555.peg.716

29. Formamidopyrimidine Nucleoside Triphosphate 7, 8-8, 9-Dihydrolase, EC 3.5.4.16
   Formamidopyrimidine nucleoside triphosphate + Water => 2,5-Diaminopyrimidine nucleoside triphosphate + Formate + proton  (cytosol)
   Genes: g.2555.peg.716

30. GTP 7, 8-8, 9-Dihydrolase, EC 3.5.4.16
   2,5-Diaminopyrimidine nucleoside triphosphate => 2,5-Diamino-6-(5-triphosphoryl-3,4-trihydroxy-2-oxopentyl)- amino-4-oxopyrimidine  (cytosol)
   Genes: g.2555.peg.716

31. 2-Amino-4-Hydroxy-6- (Erythro-1, 2, 3-Trihydroxypropyl) Dihydropteridine Triphosphate 7, 8-8, 9-Dihydrolase, EC 3.5.4.16
   7,8-dihydroneopterin 3-triphosphate(4-) + Water => 2,5-Diamino-6-(5-triphosphoryl-3,4-trihydroxy-2-oxopentyl)- amino-4-oxopyrimidine  (cytosol)
   Genes: g.2555.peg.716

Genes: 591001.3.peg.297, g.2555.peg.252, g.2555.peg.79, 591001.3.peg.1198, 591001.3.peg.423, 591001.3.peg.1200, g.2555.peg.107, g.2555.peg.560, g.2555.peg.1396, g.2555.peg.1400, g.2555.peg.292, g.2555.peg.1449, g.2555.peg.1577, g.2555.peg.1152, g.2555.peg.373, 591001.3.peg.1197, g.2555.peg.808, g.2555.peg.236, g.2555.peg.716